blankName (saracardoso/Metabolic_Models): Beta oxidation of odd-chain fatty acids (mitochondrial)
Organism: Homo sapiens
38 reactions and 12 genes.

- FAD + heneicosanoyl-CoA → (2E)-heneicosenoyl-CoA + FADH2 in the mitochondria. MAR03170 (EC 1.3.8.7, 1.3.8.8, 1.3.8.9, 1.3.99.-), encoded by ACADVL or ACADL or ACADM or ACAD9.
- (2E)-heneicosenoyl-CoA + H2O → 3-hydroxyheneicosanoyl-CoA in the mitochondria. MAR03171 (EC 4.2.1.17), encoded by HADHA and EHHADH and ECHS1.
- 3-hydroxyheneicosanoyl-CoA + NAD+ → 3-oxoheneicosanoyl-CoA + H+ + NADH in the mitochondria. MAR03172 (EC 1.1.1.35, 1.1.1.211), encoded by HSD17B10 and HADHA and HADH.
- 3-oxoheneicosanoyl-CoA + CoA → acetyl-CoA + nonadecanoyl-CoA in the mitochondria. MAR03173 (EC 2.3.1.16, 1.1.1.211), encoded by HADHA and HADHB and ACAA2.
- FAD + nonadecanoyl-CoA → (2E)-nonadecenoyl-CoA + FADH2 in the mitochondria. MAR03174 (EC 1.3.8.7, 1.3.8.8, 1.3.8.9, 1.3.99.-), encoded by ACADVL or ACADL or ACADM or ACAD9.
- (2E)-nonadecenoyl-CoA + H2O → 3-hydroxynonadecanoyl-CoA in the mitochondria. MAR03175 (EC 4.2.1.17), encoded by HADHA and EHHADH and ECHS1.
- 3-hydroxynonadecanoyl-CoA + NAD+ → 3-oxononadecanoyl-CoA + H+ + NADH in the mitochondria. MAR03176 (EC 1.1.1.35, 1.1.1.211), encoded by HSD17B10 and HADHA and HADH.
- 3-oxononadecanoyl-CoA + CoA → acetyl-CoA + heptadecanoyl-CoA in the mitochondria. MAR03177 (EC 2.3.1.16, 1.1.1.211), encoded by HADHA and HADHB and ACAA2.
- FAD + heptadecanoyl-CoA → (2E)-heptadecenoyl-CoA + FADH2 in the mitochondria. MAR03178 (EC 1.3.8.7, 1.3.8.8, 1.3.8.9, 1.3.99.-), encoded by ACADVL or ACADL or ACADM or ACAD9.
- (2E)-heptadecenoyl-CoA + H2O → 3-hydroxyheptadecanoyl-CoA in the mitochondria. MAR03179 (EC 4.2.1.17), encoded by HADHA and EHHADH and ECHS1.
- 3-hydroxyheptadecanoyl-CoA + NAD+ → 3-oxoheptadecanoyl-CoA + H+ + NADH in the mitochondria. MAR03180 (EC 1.1.1.35, 1.1.1.211), encoded by HSD17B10 and HADHA and HADH.
- 3-oxoheptadecanoyl-CoA + CoA → acetyl-CoA + pentadecanoyl-CoA in the mitochondria. MAR03181 (EC 2.3.1.16, 1.1.1.211), encoded by HADHA and HADHB and ACAA2.
- FAD + pentadecanoyl-CoA → (2E)-pentadecenoyl-CoA + FADH2 in the mitochondria. MAR03182 (EC 1.3.8.7, 1.3.8.8, 1.3.8.9, 1.3.99.-), encoded by ACADVL or ACADL or ACADM or ACAD9.
- (2E)-pentadecenoyl-CoA + H2O → 3-hydroxypentadecanoyl-CoA in the mitochondria. MAR03183 (EC 4.2.1.17), encoded by HADHA and EHHADH and ECHS1.
- 3-hydroxypentadecanoyl-CoA + NAD+ → 3-oxopentadecanoyl-CoA + H+ + NADH in the mitochondria. MAR03184 (EC 1.1.1.35, 1.1.1.211), encoded by HSD17B10 and HADHA and HADH.
- 3-oxopentadecanoyl-CoA + CoA → acetyl-CoA + tridecanoyl-CoA in the mitochondria. MAR03185 (EC 2.3.1.16, 1.1.1.211), encoded by HADHA and HADHB and ACAA2.
- FAD + tridecanoyl-CoA → (2E)-tridecenoyl-CoA + FADH2 in the mitochondria. MAR03186 (EC 1.3.8.7, 1.3.8.8, 1.3.8.9, 1.3.99.-), encoded by ACADVL or ACADL or ACADM or ACAD9.
- (2E)-tridecenoyl-CoA + H2O → 3-hydroxytridecanoyl-CoA in the mitochondria. MAR03187 (EC 4.2.1.17), encoded by HADHA and EHHADH and ECHS1.
- 3-hydroxytridecanoyl-CoA + NAD+ → 3-oxotridecanoyl-CoA + H+ + NADH in the mitochondria. MAR03188 (EC 1.1.1.35, 1.1.1.211), encoded by HSD17B10 and HADHA and HADH.
- 3-oxotridecanoyl-CoA + CoA → acetyl-CoA + undecanoyl-CoA in the mitochondria. MAR03189 (EC 2.3.1.16, 1.1.1.211), encoded by HADHA and HADHB and ACAA2.
- FAD + undecanoyl-CoA → (2E)-undecenoyl-CoA + FADH2 in the mitochondria. MAR03190 (EC 1.3.8.7, 1.3.99.-), encoded by ACADM or ACAD9.
- (2E)-undecenoyl-CoA + H2O → 3-hydroxyundecanoyl-CoA in the mitochondria. MAR03191 (EC 4.2.1.17), encoded by HADHA and EHHADH and ECHS1.
- 3-hydroxyundecanoyl-CoA + NAD+ → 3-oxoundecanoyl-CoA + H+ + NADH in the mitochondria. MAR03192 (EC 1.1.1.35, 1.1.1.211), encoded by HSD17B10 and HADHA and HADH.
- 3-oxoundecanoyl-CoA + CoA → acetyl-CoA + nonanoyl-CoA in the mitochondria. MAR03193 (EC 2.3.1.16, 1.1.1.211), encoded by HADHA and HADHB and ACAA2.
- FAD + nonanoyl-CoA → (2E)-nonenoyl-CoA + FADH2 in the mitochondria. MAR03194 (EC 1.3.8.7, 1.3.99.-), encoded by ACADM or ACAD9.
- (2E)-nonenoyl-CoA + H2O → 3-hydroxynonanoyl-CoA in the mitochondria. MAR03195 (EC 4.2.1.17), encoded by HADHA and EHHADH and ECHS1.
- 3-hydroxynonanoyl-CoA + NAD+ → 3-oxononanoyl-CoA + H+ + NADH in the mitochondria. MAR03196 (EC 1.1.1.35, 1.1.1.211), encoded by HSD17B10 and HADHA and HADH.
- 3-oxononanoyl-CoA + CoA → acetyl-CoA + heptanoyl-CoA in the mitochondria. MAR03197 (EC 2.3.1.16, 1.1.1.211), encoded by HADHA and HADHB and ACAA2.
- FAD + heptanoyl-CoA → (2E)-heptenoyl-CoA + FADH2 in the mitochondria. MAR03198 (EC 1.3.8.7, 1.3.99.-), encoded by ACADM or ACAD9.
- (2E)-heptenoyl-CoA + H2O → 3-hydroxyheptanoyl-CoA in the mitochondria. MAR03199 (EC 4.2.1.17), encoded by HADHA and EHHADH and ECHS1.
- 3-hydroxyheptanoyl-CoA + NAD+ → 3-oxoheptanoyl-CoA + H+ + NADH in the mitochondria. MAR03200 (EC 1.1.1.35, 1.1.1.211), encoded by HSD17B10 and HADHA and HADH.
- 3-oxoheptanoyl-CoA + CoA → acetyl-CoA + pentanoyl-CoA in the mitochondria. MAR03201 (EC 2.3.1.16, 1.1.1.211), encoded by HADHA and HADHB and ACAA2.
- FAD + pentanoyl-CoA → (2E)-pentenoyl-CoA + FADH2 in the mitochondria. MAR03202 (EC 1.3.8.5), encoded by ACADSB.
- (2E)-pentenoyl-CoA + H2O → 3-hydroxypentanoyl-CoA in the mitochondria. MAR03203 (EC 4.2.1.17), encoded by HADHA and EHHADH and ECHS1.
- 3-hydroxypentanoyl-CoA + NAD+ → 3-oxopentanoyl-CoA + H+ + NADH in the mitochondria. MAR03204 (EC 1.1.1.35, 1.1.1.211), encoded by HSD17B10 and HADHA and HADH.
- 3-oxopentanoyl-CoA + CoA → acetyl-CoA + propanoyl-CoA in the mitochondria. MAR03205 (EC 2.3.1.16, 1.1.1.211), encoded by HADHA and HADHB and ACAA2.
- (10Z)-heptadecenoyl-CoA + 7 CoA + 6 FAD + 7 H2O + 7 NAD+ → 7 acetyl-CoA + 6 FADH2 + 7 H+ + 7 NADH + propanoyl-CoA in the mitochondria. MAR03396, no gene assigned.
- 9-heptadecenoyl-CoA + 7 CoA + 6 FAD + 7 H2O + 7 NAD+ → 7 acetyl-CoA + 6 FADH2 + 7 H+ + 7 NADH + propanoyl-CoA in the mitochondria. MAR03397, no gene assigned.